Organism: Saccharomyces cerevisiae
Category: Metabolite Pathway / Metabolic

## Reactions and transport
1. Hydrogen Ion + Glycerone phosphate + NADPH => NADP + Glycerol 3-phosphate
2. (2E)-Hexadecenoyl-CoA + Glycerol 3-phosphate => Coenzyme A + 1-palmitoylglycerol 3-phosphate; catalyst: Glycerol-3-phosphate O-acyltransferase (GPT2, SCT1)
3. Palmityl-CoA + 1-palmitoylglycerol 3-phosphate => Coenzyme A + PA(10:0/14:1(11Z)); catalyst: oleoyl-CoA: lysophosphatidate acyltransferase (LOA1, ALE1, TGL4, SLC1, TGL5)
4. Transport: PA(10:0/14:1(11Z)) [Endoplasmic Reticulum] => PA(10:0/14:1(11Z)) [Mitochondrial Outer Membrane]; transporter: ERMES COMPLEX (MMM1, MDM12, MDM10, MDM34)
5. Transport: PA(10:0/14:1(11Z)) [Mitochondrial Outer Membrane] => PA(10:0/14:1(11Z)) [Inner Membrane]; transporter: Ups1/Mdm35p heterodimer (UPS1, MDM35)
6. Cytidine triphosphate + Hydrogen Ion + PA(10:0/14:1(11Z)) => CDP-DG(10:0/14:1(11Z)) + Pyrophosphate; catalyst: Phosphatidate cytidylyltransferase (CDS1, TAM41); EC 2.7.7.41
7. CDP-DG(10:0/14:1(11Z)) + Glycerol 3-phosphate => Cytidine monophosphate + PGP(16:0/16:0) + Hydrogen Ion; catalyst: CDP-diacylglycerol--glycerol-3-phosphate 3-phosphatidyltransferase (PGS1); EC 2.7.8.5
8. Water + PGP(16:0/16:0) => PG(16:0/16:0) + Phosphate; catalyst: Phosphatidylglycerophosphatase GEP4, mitochondrial (GEP4); EC 3.1.3.27
9. PG(16:0/16:0) + CDP-DG(18:1(11Z)/20:0) => Cytidine monophosphate + Hydrogen Ion + CL(10:0/14:1(11Z)/18:1(11Z)/20:0); catalyst: Cardiolipin synthase (CMP-forming) (CRD1); EC 2.7.8.41
10. CL(10:0/14:1(11Z)/18:1(11Z)/20:0) => CL(10:0/14:1(11Z)/18:1(11Z)/20:0) (the change is not specified)
11. CL(10:0/14:1(11Z)/18:1(11Z)/20:0) => 1-MLCL(0:0/16:0/16:0/16:0); catalyst: lipase Cldp1 (CENPK1137D_3078)
12. 1-MLCL(0:0/16:0/16:0/16:0) => 2-MLCL(16:0/16:0/16:0/0:0)
13. 2-MLCL(16:0/16:0/16:0/0:0) => 2-MLCL(16:0/16:0/16:0/0:0) (the change is not specified)
14. 2-MLCL(16:0/16:0/16:0/0:0) => CL(10:0/14:1(11Z)/18:1(11Z)/20:0); catalyst: transacylase Taz1p (CENPK1137D_1833)

## Proteins
Glycerol-3-phosphate O-acyltransferase 2 (GPT2, P36148); Glycerol-3-phosphate O-acyltransferase 1 (SCT1, P32784); acyl-CoA:lyso-phospholipid acyltransferase (ALE1, Q08548); Probable 1-acyl-sn-glycerol-3-phosphate acyltransferase (SLC1, P33333); Lipase 4 (TGL4, P36165); Lysophosphatidic acid:oleoyl-CoA acyltransferase 1 (LOA1, Q06508); Lipase 5 (TGL5, Q12043); CDP-diacylglycerol--glycerol-3-phosphate 3-phosphatidyltransferase (PGS1, P25578); Phosphatidate cytidylyltransferase, mitochondrial (TAM41, P53230); Phosphatidylglycerophosphatase GEP4, mitochondrial (GEP4, P38812); Protein UPS1, mitochondrial (UPS1, Q05776); Mitochondrial distribution and morphology protein 34 (MDM34, P53083); Phosphatidate cytidylyltransferase (CDS1, P38221); Mitochondrial distribution and morphology protein 35 (MDM35, O60200); Maintenance of mitochondrial morphology protein 1 (MMM1, P41800); Mitochondrial distribution and morphology protein 10 (MDM10, P18409); Mitochondrial distribution and morphology protein 12 (MDM12, Q92328); Cardiolipin synthase (CMP-forming) (CRD1, Q07560); lipase Cldp1 (CENPK1137D_3078, N1P9W4); transacylase Taz1p (CENPK1137D_1833, N1NWI7)

## Metabolites
(2E)-Hexadecenoyl-CoA; 1-MLCL(0:0/16:0/16:0/16:0); 1-palmitoylglycerol 3-phosphate; 2-MLCL(16:0/16:0/16:0/0:0); CDP-DG(10:0/14:1(11Z)); CDP-DG(18:1(11Z)/20:0); CL(10:0/14:1(11Z)/18:1(11Z)/20:0); Coenzyme A; Cytidine monophosphate; Cytidine triphosphate; Glycerol 3-phosphate; Glycerone phosphate; Hydrogen Ion; NADP; NADPH; PA(10:0/14:1(11Z)); PG(16:0/16:0); PGP(16:0/16:0); Palmityl-CoA; Phosphate; Pyrophosphate; Water

## Summary
The biosynthesis of cardiolipin (CL) begins in the endoplasmic reticulum. Glycerone phosphate interacts with an NADPH resulting in the release of NADP and glycerol 3-phosphate. Glycerol 3-phosphate reacts with glycerol-3-phosphate O-acyltransferase resulting in the release of 1-acyl-sn-glycerol 3-phosphate (lysophosphatidic acid or LysoPA). The resulting compound reacts with an acyl-CoA via lysophosphatidate acyltransferase, resulting in the release of a phosphatidic acid (PA or 1,2-diacyl-sn-glycerol 3-phosphate). Phosphatidic acid is transported to the mitochondrial outer membrane. Once in, it gets transported into the mitochondrial inner membrane. The phosphatidic acid reacts with cytidine triphosphate through a phosphatidate cytidyltransferase resulting in the release of a CDP-diacylglycerol (CDP-DG). The resulting compound reacts with a glycerol 3-phosphate through a CDP-diacylglycerol-glycerol-3-phosphate 3-phosphatidyltransferase resulting in the release of cytidine monophosphate and phosphatidylglycerophosphate (PGP). PGP reacts with phosphatidylglycerophosphatase GEP4 resulting in the release of phosphatidylglycerol (PG). PG reacts with a CDP-DG through a cardiolipin synthase resulting in the release of CL and cytidine monophosphate. Cardiolipin remodelling begins with the removal of an acyl chain to form 1-monolysocardiolipin (1-MLCL) via the lipase Cld1p. This is followed by the enzyme Taz1p transferring an acyl chain from a phospholipid (e.g. phosphatidylcholine) to reform cardiolipin.

## References
PMID 8196651, PMID 7961476, PMID 15210723, PMID 7476212, PMID 8789261, PMID 9169874, PMID 11544256, PMID 8196765, PMID 24374639, PMID 7608137, PMID 1332308, PMID 8972579, PMID 8203164

Pathway: Cardiolipin Biosynthesis CL(10:0/14:1(11Z)/18:1(11Z)/20:0) (SMP0003595, PW004393)